gallate degradation III (anaerobic) in an organism or community that the file does not name
Subsystem of SGB_021 (petemeng/metagenomics-best-practices), a genome-scale metabolic model of an organism or community that the file does not name. It holds 3 reactions and 3 genes.

1. acetyl-CoA:phosphate acetyltransferase (rxn00173_c0), EC 2.3.1.8
   Phosphate + Acetyl-CoA <-> CoA + Acetylphosphate  (cytosol)
   Genes: SGB_021__k141_1773_7

2. ATP:acetate phosphotransferase (rxn00225_c0), EC 2.7.2.1
   ATP + Acetate <-> ADP + Acetylphosphate  (cytosol)
   Genes: SGB_021__k141_1773_8 or SGB_021__k141_53581_1

3. ATP:propanoate phosphotransferase (rxn00985_c0), EC 2.7.2.15, 2.7.2.1
   ATP + Propionate <-> ADP + Propionyl phosphate  (cytosol)
   Genes: SGB_021__k141_1773_8 or SGB_021__k141_53581_1